GCA_000156175.1 (dienerlab/2026_strain_course): PWY-8072
Organism: an organism or community that the file does not name
6 reactions and 1 gene.

reaction | equation | compartment | EC | gene rule | PMID
rxn00283_c0: alanine racemase | L-Alanine <-> D-Alanine | cytosol | 5.1.1.10, 5.1.1.1 | GG692711_1_182 | -
rxn00417_c0: glutamine racemase | L-Glutamine <-> D-Glutamine | cytosol | 5.1.1.10, 5.1.1.1 | GG692711_1_182 | -
rxn00425_c0: serine racemase | L-Serine <-> D-Serine | cytosol | 5.1.1.10, 5.1.1.1 | GG692711_1_182 | -
rxn00472_c0: ornithine racemase | Ornithine <-> D-Ornithine | cytosol | 5.1.1.10, 5.1.1.1 | GG692711_1_182 | -
rxn00652_c0: 2-Amino-3-mercaptopropionic acid racemase | L-Cysteine <-> D-Cysteine | cytosol | 5.1.1.10, 5.1.1.1 | GG692711_1_182 | -
rxn05955_c0: amino-acid racemase | L-Amino acid <-> D-Amino acid | cytosol | 5.1.1.10, 5.1.1.1 | GG692711_1_182 | -